AGORA2 Citrobacter freundii str ballerup 7851 39: Toluene degradation
Organism: Citrobacter freundii str ballerup 7851 39
4 reactions and 5 genes.

1. (3S)-3-Hydroxyacyl-CoA:NAD+ oxidoreductase
   (Hydroxymethylphenyl)succinyl-CoA + NAD+ <-> Benzoylsuccinyl-CoA + H+ + NADH  (cytosol)
   Genes: CFB_RS11590 or CFB_RS06850 or CFB_RS23545

2. 3-Methylbenzaldehyde: NADP+ Oxidoreductase
   3-Methylbenzaldehyde + H2O + NADP+ <-> 2 H+ + m-toluate + NADPH  (cytosol)
   Genes: WP_016154379.1

3. benzaldehyde:NADP+ oxidoreductase
   Benzaldehyde + H2O + NADP+ <-> benzoate + 2 H+ + NADPH  (cytosol)
   Genes: WP_016154379.1

4. 4-Carboxymethyl-4-methylbut-2-en-1,4-olide methylmutase
   4-Methylmuconolactone <-> 3-Methylmuconolactone  (cytosol)
   Genes: WP_016152120.1

Genes: CFB_RS11590, CFB_RS06850, CFB_RS23545, WP_016154379.1, WP_016152120.1